Organism: Homo sapiens
Category: Metabolic

Summary
A triglyceride (TG, triacylglycerol, TAG, or triacylglyceride) is an ester derived from glycerol and three fatty acids. Triglycerides are the main constituents of body fat in humans and other animals, as well as vegetable fat. They are also present in the blood to enable the bidirectional transference of adipose fat and blood glucose from the liver, and are a major component of human skin oils. (Wikipedia) De novo biosynthesis of triglycerides is also known as the phosphatidic acid pathway, and it is mainly associated with the liver and adipose tissue. All membrane-localized enzymes are coloured dark green in the image. First, dihydroxyacetone phosphate (or glycerone phosphate) from glycolysis is used by the cytosolic enzyme glycerol-3-phosphate dehydrogenase [NAD(+)] to synthesize sn-glycerol 3-phosphate. Second, the mitochondrial outer membrane enzyme glycerol-3-phosphate acyltransferase esterifies an acyl-group to the sn-1 position of sn-glycerol 3-phosphate to form 1-acyl-sn-glycerol 3-phosphate (lysophosphatidic acid or LPA). The next three steps are localized to the endoplasmic reticulum membrane. The enzyme 1-acyl-sn-glycerol-3-phosphate acyltransferase converts LPA into phosphatidic acid (1,2-diacyl-sn-glycerol 3-phosphate) by esterifying an acyl-group to the sn-2 position of the glycerol backbone. Next, magnesium-dependent phosphatidate phosphatase catalyzes the conversion of phosphatidic acid into diacylglycerol. Last, the enzyme diacylglycerol O-acyltransferase synthesizes triacylglycerol from diacylglycerol and a fatty acyl-CoA.

Steps
1. NADH + Dihydroxyacetone phosphate + Hydrogen Ion => NAD + Glycerol 3-phosphate; catalysed by Glycerol-3-phosphate dehydrogenase [NAD(+)], cytoplasmic (GPD1)
2. Isodocosanoyl-CoA + Glycerol 3-phosphate => Coenzyme A + LPA(i-22:0/0:0); catalysed by Glycerol-3-phosphate acyltransferase 1, mitochondrial (GPAM)
3. Nonadecanoyl-CoA + LPA(i-22:0/0:0) => Coenzyme A + PA(i-22:0/19:0); catalysed by 1-acyl-sn-glycerol-3-phosphate acyltransferase alpha (AGPAT1)
4. Water + PA(i-22:0/19:0) => DG(i-22:0/19:0/0:0) + Phosphate; catalysed by Phosphatidate phosphatase LPIN1 (LPIN1)
5. Stearoyl-CoA + DG(i-22:0/19:0/0:0) => Coenzyme A + TG(i-22:0/19:0/18:0); catalysed by Diacylglycerol O-acyltransferase 1 (DGAT1)

Linked pathways
Glycolysis via Dihydroxyacetone phosphate

Proteins
Glycerol-3-phosphate acyltransferase 1, mitochondrial (GPAM, Q9HCL2); Glycerol-3-phosphate dehydrogenase [NAD(+)], cytoplasmic (GPD1, P21695); 1-acyl-sn-glycerol-3-phosphate acyltransferase alpha (AGPAT1, Q99943); Diacylglycerol O-acyltransferase 1 (DGAT1, O75907); Phosphatidate phosphatase LPIN1 (LPIN1, Q14693)

Metabolites
Coenzyme A; DG(i-22:0/19:0/0:0); Dihydroxyacetone phosphate; Glycerol 3-phosphate; Hydrogen Ion; Isodocosanoyl-CoA; LPA(i-22:0/0:0); NAD; NADH; Nonadecanoyl-CoA; PA(i-22:0/19:0); Phosphate; Stearoyl-CoA; TG(i-22:0/19:0/18:0); Water

References
PMID 18238778, PMID 21873652, PMID 16214399, PMID 8944226, PMID 24549054, PMID 7772607, PMID 14702039, PMID 17974005

Pathway: De Novo Triacylglycerol Biosynthesis TG(i-22:0/19:0/18:0) (SMP0041818, PW042722)